One subsystem of AGORA2 Aeromonas veronii AMC35, a genome-scale metabolic model of Aeromonas veronii AMC35, version 2.01: 6 reactions and 7 genes.

- CMP-N-acetyl-beta-neuraminate(2-) + alpha-N-acetylneuraminosyl-(2->3)-beta-D-galactosyl-(1->4)-beta-D-glucosylceramide(1-) ⇌ CMP + GD3 + proton in the cytosol. CMP-N-acetylneuraminate:alpha-N-acetylneuraminyl-2,3-beta-D-galactoside alpha-2,8-N-acetylneuraminyltransferase, encoded by HMPREF1170_RS06495.
- alpha-N-Acetylneuraminyl-2,3-beta-D-galactosyl-R + CMP-N-acetyl-beta-neuraminate(2-) ⇌ alpha-N-Acetylneuraminyl-2,8-alpha-N-acetylneuraminyl-2,3-beta-D- galactosyl-R + CMP + proton in the cytosol. CMP-N-acetylneuraminate:alpha-N-acetylneuraminyl-2,3-beta-D-galactoside alpha-2,8-N-acetylneuraminyltransferase, encoded by HMPREF1170_RS06495.
- N-acetylneuraminate + GT1b ⇌ GQ1 + Water in the cytosol. Acylneuraminyl hydrolase, encoded by HMPREF1170_RS15105 or HMPREF1170_RS14195 or HMPREF1170_RS07890.
- N-acetylneuraminate + D-galactosyl-N-acylsphingosine + proton ⇌ N-Acetylneuraminyl-Galactosylceramide + Water in the cytosol. Acylneuraminyl hydrolase, encoded by HMPREF1170_RS07890 or HMPREF1170_RS14195 or HMPREF1170_RS15105.
- ganglioside GM1 + Water ⇌ N-Acetyl-D-galactosaminyl-1,4-beta-N-acetylneuraminyl-2,3-alpha-D- galactosyl-1,4-beta-D-glucosylceramide + D-Galactose in the cytosol. D-Galactosyl-N-acetyl-D-galactosaminyl-(N-acetylneuraminyl)-D- galactosyl-D-glucosylceramide galactohydrolase, encoded by HMPREF1170_RS01700.
- D-Galactosyl-1,4-beta-D-glucosyl-R + UDP-D-galactose(2-) ⇌ D-Galactosyl-1,3-beta-D-galactosyl-1,4-beta-D-glucosyl-R + proton + UDP in the cytosol. UDP-alpha-D-galactose:D-galactosyl-(1->4)-beta-D-glucosyl-R 3-beta-galactosyltransferase, encoded by WP_005358681.1 or HMPREF1170_RS07170.

Subsystem: N-glycan degradation